One subsystem of AGORA2 Streptococcus constellatus subsp constellatus SK53, a genome-scale metabolic model of Streptococcus constellatus subsp constellatus SK53, version 2.01: 4 reactions and 6 genes.

reaction | equation | compartment | EC | gene rule | PMID
ITP oxaloacetate carboxy lyase adding ITP phosphoenolpyruvate forming, irreversible | ITP(3-) + Oxaloacetate => CO2 + IDP(3-) + Phosphoenolpyruvate | cytosol | - | g.24158.CDS.1514 | -
phosphoenolpyruvate carboxykinase | ATP + Oxaloacetate => ADP + CO2 + Phosphoenolpyruvate | cytosol | 4.1.1.49 | 1095730.3.750_20.peg | -
fumarate reductase | Fumarate + Ubiquinol-8 => Ubiquinone-8 + Succinate | cytosol | 1.3.99.1 | - | -
succinate dehydrogenase | FAD + Succinate <=> FADH2 + Fumarate | cytosol | 1.3.5.2 | (g.24158.CDS.539 or g.24158.CDS.625 or g.24158.CDS.254) or g.24158.CDS.948 | -

Genes: g.24158.CDS.1514, 1095730.3.750_20.peg, g.24158.CDS.539, g.24158.CDS.625, g.24158.CDS.254, g.24158.CDS.948

Subsystem: Citric acid cycle